# Cardiolipin Biosynthesis CL(8:0/13:0/13:0/i-21:0) (SMP0305433)

Organism: Mus musculus
Category: Metabolite Pathway / Metabolic

## Description
Cardiolipin (CL) is an important component of the inner mitochondrial membrane where it constitutes about 20% of the total lipid composition. It is essential for the optimal function of numerous enzymes that are involved in mitochondrial energy metabolism (Wikipedia). Cardiolipin biosynthesis occurs mainly in the mitochondria, but there also exists an alternative synthesis route for CDP-diacylglycerol that takes place in the endoplasmic reticulum. This second route may supplement this pathway. All membrane-localized enzymes are coloured dark green in the image. First, dihydroxyacetone phosphate (or glycerone phosphate) from glycolysis is used by the cytosolic enzyme glycerol-3-phosphate dehydrogenase [NAD(+)] to synthesize sn-glycerol 3-phosphate. Second, the mitochondrial outer membrane enzyme glycerol-3-phosphate acyltransferase esterifies an acyl-group to the sn-1 position of sn-glycerol 3-phosphate to form 1-acyl-sn-glycerol 3-phosphate (lysophosphatidic acid or LPA). Third, the enzyme 1-acyl-sn-glycerol-3-phosphate acyltransferase converts LPA into phosphatidic acid (PA or 1,2-diacyl-sn-glycerol 3-phosphate) by esterifying an acyl-group to the sn-2 position of the glycerol backbone. PA is then transferred to the inner mitochondrial membrane to continue cardiolipin synthesis. Fourth, magnesium-dependent phosphatidate cytidylyltransferase catalyzes the conversion of PA into CDP-diacylglycerol. Fifth, CDP-diacylglycerol--glycerol-3-phosphate 3-phosphatidyltransferase synthesizes phosphatidylglycerophosphate (PGP). Sixth, phosphatidylglycerophosphatase and protein-tyrosine phosphatase dephosphorylates PGP to form phosphatidylglycerol (PG). Last, cardiolipin synthase catalyzes the synthesis of cardiolipin by transferring a phosphatidyl group from a second CDP-diacylglycerol to PG. It requires a divalent metal cation cofactor.

## References
PMID 3027100, PMID 3755721, PMID 3015943, PMID 1721057, PMID 16682971, PMID 16141072